Cardiolipin Biosynthesis CL(14:1(9Z)/18:2(9Z,12Z)/20:1(11Z)/22:1(13Z)) (SMP0097569, PW098592)

Organism: Drosophila melanogaster
Category: Metabolite Pathway / Metabolic

Steps
1. NADH + Dihydroxyacetone phosphate + Hydrogen Ion => NAD + Glycerol 3-phosphate; enzyme: Glycerol-3-phosphate dehydrogenase [NAD(+)], cytoplasmic (Gpdh)
2. Myristoleoyl-CoA + Glycerol 3-phosphate => Coenzyme A + LPA(14:1(9Z)/0:0); enzyme: BcDNA.GH07066 (mino)
3. Linoleoyl-CoA + LPA(14:1(9Z)/0:0) => Coenzyme A + PA(14:1(9Z)/18:2(9Z,12Z)); enzyme: 1-acyl-sn-glycerol-3-phosphate acyltransferase (Agpat1)
4. Transport: PA(14:1(9Z)/18:2(9Z,12Z)) [Mitochondrial Outer Membrane] => PA(14:1(9Z)/18:2(9Z,12Z)) [Mitochondrial Inner Membrane]
5. Cytidine triphosphate + PA(14:1(9Z)/18:2(9Z,12Z)) => CDP-DG(14:1(9Z)/18:2(9Z,12Z)) + Pyrophosphate; enzyme: Phosphatidate cytidylyltransferase (CdsA-RA); EC 2.7.7.41
6. CDP-DG(14:1(9Z)/18:2(9Z,12Z)) + Glycerol 3-phosphate => Cytidine monophosphate + PGP(14:1(9Z)/18:2(9Z,12Z)); enzyme: CDP-diacylglycerol--glycerol-3-phosphate 3-phosphatidyltransferase (PL D); EC 2.7.8.5
7. Water + PGP(14:1(9Z)/18:2(9Z,12Z)) => PG(14:1(9Z)/18:2(9Z,12Z)) + Phosphate; enzyme: Phosphatidylglycerophosphatase and protein-tyrosine phosphatase 1 (PTPMT1)
8. CDP-DG(20:1(11Z)/22:1(13Z)) + PG(14:1(9Z)/18:2(9Z,12Z)) => Cytidine monophosphate + CL(14:1(9Z)/18:2(9Z,12Z)/20:1(11Z)/22:1(13Z)); enzyme: Probable cardiolipin synthase (CMP-forming) (CLS)

Linked pathways
Glycolysis via Dihydroxyacetone phosphate

Proteins
Phosphatidate cytidylyltransferase (CdsA-RA, B6IDT4); BcDNA.GH07066 (mino, Q9Y137); 1-acyl-sn-glycerol-3-phosphate acyltransferase (Agpat1, Q9VYJ4); Glycerol-3-phosphate dehydrogenase [NAD(+)], cytoplasmic (Gpdh, Q9VML0); CDP-diacylglycerol--glycerol-3-phosphate 3-phosphatidyltransferase (PL D, Q9VE36); Phosphatidylglycerophosphatase and protein-tyrosine phosphatase 1 (PTPMT1, Q9VCI6); Probable cardiolipin synthase (CMP-forming) (CLS, Q9VBN4)

Metabolites
CDP-DG(14:1(9Z)/18:2(9Z,12Z)); CDP-DG(20:1(11Z)/22:1(13Z)); CL(14:1(9Z)/18:2(9Z,12Z)/20:1(11Z)/22:1(13Z)); Coenzyme A; Cytidine monophosphate; Cytidine triphosphate; Dihydroxyacetone phosphate; Glycerol 3-phosphate; Hydrogen Ion; LPA(14:1(9Z)/0:0); Linoleoyl-CoA; Myristoleoyl-CoA; NAD; NADH; PA(14:1(9Z)/18:2(9Z,12Z)); PG(14:1(9Z)/18:2(9Z,12Z)); PGP(14:1(9Z)/18:2(9Z,12Z)); Phosphate; Pyrophosphate; Water

Summary
Cardiolipin (CL) is an important component of the inner mitochondrial membrane where it constitutes about 20% of the total lipid composition. It is essential for the optimal function of numerous enzymes that are involved in mitochondrial energy metabolism (Wikipedia). Cardiolipin biosynthesis occurs mainly in the mitochondria, but there also exists an alternative synthesis route for CDP-diacylglycerol that takes place in the endoplasmic reticulum. This second route may supplement this pathway. All membrane-localized enzymes are coloured dark green in the image. First, dihydroxyacetone phosphate (or glycerone phosphate) from glycolysis is used by the cytosolic enzyme glycerol-3-phosphate dehydrogenase [NAD(+)] to synthesize sn-glycerol 3-phosphate. Second, the mitochondrial outer membrane enzyme glycerol-3-phosphate acyltransferase esterifies an acyl-group to the sn-1 position of sn-glycerol 3-phosphate to form 1-acyl-sn-glycerol 3-phosphate (lysophosphatidic acid or LPA). Third, the enzyme 1-acyl-sn-glycerol-3-phosphate acyltransferase converts LPA into phosphatidic acid (PA or 1,2-diacyl-sn-glycerol 3-phosphate) by esterifying an acyl-group to the sn-2 position of the glycerol backbone. PA is then transferred to the inner mitochondrial membrane to continue cardiolipin synthesis. Fourth, magnesium-dependent phosphatidate cytidylyltransferase catalyzes the conversion of PA into CDP-diacylglycerol. Fifth, CDP-diacylglycerol--glycerol-3-phosphate 3-phosphatidyltransferase synthesizes phosphatidylglycerophosphate (PGP). Sixth, phosphatidylglycerophosphatase and protein-tyrosine phosphatase dephosphorylates PGP to form phosphatidylglycerol (PG). Last, cardiolipin synthase catalyzes the synthesis of cardiolipin by transferring a phosphatidyl group from a second CDP-diacylglycerol to PG. It requires a divalent metal cation cofactor.

References
PMID 21676256, PMID 22409430, PMID 21985965, PMID 10731132, PMID 12537568, PMID 12537572